One subsystem of Path2Models BMID000000141122, a genome-scale metabolic model of Brucella canis HSK A52141: 4 reactions and 5 genes.
The model assigns no subsystems; reactions are grouped by the KEGG pathway of their KEGG reaction, so a group may be only a fragment of its pathway. Arrows are two-way because the pipeline did not curate directions.

1. dTDP-4-dehydro-6-deoxy-D-glucose 3,5-epimerase, EC 5.1.3.13
   dTDP-4-dehydro-6-deoxy-L-mannose(2-) ⇌ dTDP-4-dehydro-6-deoxy-alpha-D-glucose  (intracellular)
   Genes: BCA52141_II0568 or MetaCyc_GJV1_2537_MONOMER
   KEGG R06514

2. dTDPglucose 4,6-hydro-lyase, EC 4.2.1.46
   H2O + dTDP-4-dehydro-6-deoxy-alpha-D-glucose ⇌ dTDP-alpha-D-glucose  (intracellular)
   Genes: BCA52141_II0414 or BCA52141_II1846
   KEGG R06513

3. dTTP:alpha-D-glucose-1-phosphate thymidylyltransferase, EC 2.7.7.24, 2.7.7.33
   H(+) + diphosphate(3-) + dTDP-alpha-D-glucose ⇌ H(+) + dTTP(3-) + alpha-D-glucose 1-phosphate(2-)  (intracellular)
   Genes: MetaCyc_GJV1_2898_MONOMER
   KEGG R02328

4. dTDP-6-deoxy-L-talose:NADP+ 4-oxidoreductase, EC 1.1.1.133, 1.1.1.134
   H(+) + dTDP-4-dehydro-6-deoxy-L-mannose(2-) + NADPH ⇌ NADP(+) + dTDP-6-deoxy-beta-L-mannose  (intracellular)
   Genes: MetaCyc_GJV1_2537_MONOMER
   KEGG R02776, R02777

Subsystem: Polyketide sugar unit biosynthesis